pectin degradation II in an organism or community that the file does not name
Subsystem of BY (cumbof/muODE), a genome-scale metabolic model of an organism or community that the file does not name. It holds 7 reactions and 11 genes.

reaction | equation | compartment | EC | gene rule | PMID
D-glucuronate aldose-ketose-isomerase | Glucuronate <=> D-Fructuronate | cytosol | 5.3.1.12 | CM170637_1_3701 | -
D-glucuronate aldose-ketose-isomerase | beta-D-Glucuronic acid <=> D-Fructuronate | cytosol | 5.3.1.12 | CM170637_1_3701 | -
rxn05122 | H2O + Digalacturonate => 2 D-Galacturonate | cytosol | 3.2.1.67 | CM170637_1_2047 or CM170637_1_2276 or CM170637_1_2430 or CM170637_1_256 or CM170637_1_3121 or CM170637_1_35 or CM170637_1_4348 or CM170637_1_437 or CM170637_1_637 or CM170637_1_652 | -
D-Galacturonate aldose-ketose-isomerase | D-Galacturonate <=> D-Tagaturonate | cytosol | 5.3.1.12 | CM170637_1_3701 | -
D-Galacturonate aldose-ketose-isomerase | galacturonate <=> D-Tagaturonate | cytosol | 5.3.1.12 | CM170637_1_3701 | -
R07413 | H2O + Digalacturonate => 2 galacturonate | cytosol | 3.2.1.67 | CM170637_1_2047 or CM170637_1_2276 or CM170637_1_2430 or CM170637_1_256 or CM170637_1_3121 or CM170637_1_35 or CM170637_1_4348 or CM170637_1_437 or CM170637_1_637 or CM170637_1_652 | -
galacturonan 1,4-alpha-galacturonidase | 2 H2O + 1-4-alpha-D-galacturonosyl => 3 D-Galacturonate | cytosol | 3.2.1.67 | CM170637_1_2047 or CM170637_1_2276 or CM170637_1_2430 or CM170637_1_256 or CM170637_1_3121 or CM170637_1_35 or CM170637_1_4348 or CM170637_1_437 or CM170637_1_637 or CM170637_1_652 | -

Genes: CM170637_1_3701, CM170637_1_2047, CM170637_1_2276, CM170637_1_2430, CM170637_1_256, CM170637_1_3121, CM170637_1_35, CM170637_1_4348, CM170637_1_437, CM170637_1_637, CM170637_1_652